Reactions with no subsystem in an organism or community that the file does not name
Subsystem of iG2583_1286 (pascalaldo/bigg_models_data), a genome-scale metabolic model of an organism or community that the file does not name. It holds 19 reactions and 24 genes.

reaction | equation | compartment | EC | gene rule | PMID
DsbC:glutathione thiotransferase | protein disulfide isomerase II (oxidized) + 2 Reduced glutathione → protein disulfide isomerase II (reduced) + Oxidized glutathione | periplasm | - | G2583_3546 | -
DsbD reductase | fused thiol:disulfide interchange protein (oxidized) + Reduced thioredoxin → fused thiol:disulfide interchange protein (reduced) + Oxidized thioredoxin | cytosol | - | (G2583_4963 and G2583_3165) or (G2583_4963 and G2583_4574) | -
DsbG:glutathione thiotransferase | periplasmic disulfide isomerase/thiol-disulphide oxidase (oxidized) + 2 Reduced glutathione → periplasmic disulfide isomerase/thiol-disulphide oxidase (reduced) + Oxidized glutathione | periplasm | - | G2583_0768 | -
glutaredoxin reductase | glutaredoxin (oxidized) + 2 Reduced glutathione → glutaredoxin (reduced) + Oxidized glutathione | cytosol | 1.8.4.2 | G2583_1323 or G2583_4349 or G2583_2049 or G2583_1080 | -
L-Lactate dehydrogenase (ubiquinone) | L-Lactate + Ubiquinone-8 → Pyruvate + Ubiquinol-8 | cytosol | - | G2583_4344 or (G2583_0405 and G2583_0406 and G2583_0407) | -
L-Lactate dehydrogenase (menaquinone) | L-Lactate + Menaquinone 8 → Menaquinol 8 + Pyruvate | cytosol | - | G2583_4344 or (G2583_0405 and G2583_0406 and G2583_0407) | -
E. coli biomass objective function (iJO1366) - WT - with 53.95 GAM estimate | 0.000223 10-Formyltetrahydrofolate [cytosol] + 0.000223 2-Demethylmenaquinol 8 [cytosol] + 2.5e-05 [2Fe-2S] iron-sulfur cluster [cytosol] + 0.000248 [4Fe-4S] iron-sulfur cluster [cytosol] + 0.000223 5-Methyltetrahydrofolate [cytosol] + 0.000279 Acetyl-CoA [cytosol] + 0.000223 Adenosylcobalamin [cytosol] + 0.499149 L-Alanine [cytosol] + 0.000223 S-Adenosyl-L-methionine [cytosol] + 0.28742 L-Arginine [cytosol] + 0.234232 L-Asparagine [cytosol] + 0.234232 L-Aspartate [cytosol] + 54.12 ATP [cytosol] + 0.000116 bis-molybdopterin guanine dinucleotide [cytosol] + 2e-06 Biotin [cytosol] + 0.004952 Calcium [cytosol] + 0.000223 chorismate [cytosol] + 0.004952 Chloride [cytosol] + 0.002944 cardiolipin (tetrahexadecanoyl, n-C16:0) [periplasm] + 0.00229 cardiolipin (tetrahexadec-9-enoyl, n-C16:1) [periplasm] + 0.00118 cardiolipin (tetraoctadec-11-enoyl, n-C18:1) [periplasm] + 0.000168 Coenzyme A [cytosol] + 2.4e-05 Co2+ [cytosol] + 0.008151 core oligosaccharide lipid A [extracellular space] + 0.129799 CTP [cytosol] + 0.000674 Cu2+ [cytosol] + 0.088988 L-Cysteine [cytosol] + 0.024805 dATP [cytosol] + 0.025612 dCTP [cytosol] + 0.025612 dGTP [cytosol] + 0.024805 dTTP [cytosol] + 0.000223 Enterochelin [cytosol] + 0.000223 Flavin adenine dinucleotide oxidized [cytosol] + 0.006388 Fe2+ [cytosol] + 0.007428 Fe3+ [cytosol] + 0.255712 L-Glutamine [cytosol] + 0.255712 L-Glutamate [cytosol] + 0.595297 Glycine [cytosol] + 0.154187 Glycogen [cytosol] + 0.000223 Reduced glutathione [cytosol] + 0.209121 GTP [cytosol] + 48.7529 H2O [cytosol] + 0.000223 Heme O [cytosol] + 0.092056 L-Histidine [cytosol] + 0.282306 L-Isoleucine [cytosol] + 0.18569 potassium [cytosol] + 0.437778 L-Leucine [cytosol] + 3e-06 lipoate (protein bound) [cytosol] + 0.333448 L-Lysine [cytosol] + 3.1e-05 Malonyl-CoA [cytosol] + 0.149336 L-Methionine [cytosol] + 0.008253 magnesium [cytosol] + 0.000223 5,10-Methylenetetrahydrofolate [cytosol] + 0.000658 Mn2+ [cytosol] + 7e-06 Molybdate [cytosol] + 7e-06 molybdopterin cytosine dinucleotide [cytosol] + 7e-06 molybdopterin guanine dinucleotide [cytosol] + 0.000223 Menaquinol 8 [cytosol] + 0.001345 two linked disacharide tripeptide murein units (uncrosslinked, middle of chain) [periplasm] + 0.000605 two disacharide linked murein units, tripeptide crosslinked tetrapeptide (A2pm->D-ala) (middle of chain) [periplasm] + 0.005381 two linked disacharide tetrapeptide murein units (uncrosslinked, middle of chain) [periplasm] + 0.005448 two disacharide linked murein units, tetrapeptide corsslinked tetrapeptide (A2pm->D-ala) (middle of chain) [periplasm] + 0.000673 three disacharide linked murein units (tetrapeptide crosslinked tetrapeptide (A2pm->D-ala) & tetrapeptide corsslinked tetrapeptide (A2pm->D-ala)) (middle of chain) [periplasm] + 0.001787 Nicotinamide adenine dinucleotide [cytosol] + 4.5e-05 Nicotinamide adenine dinucleotide - reduced [cytosol] + 0.000112 Nicotinamide adenine dinucleotide phosphate [cytosol] + 0.000335 Nicotinamide adenine dinucleotide phosphate - reduced [cytosol] + 0.012379 Ammonium [cytosol] + 0.000307 nickel [cytosol] + 0.012366 phosphatidylethanolamine (dihexadecanoyl, n-C16:0) [cytosol] + 0.031798 phosphatidylethanolamine (dihexadecanoyl, n-C16:0) [periplasm] + 0.009618 phosphatidylethanolamine (dihexadec-9enoyl, n-C16:1) [cytosol] + 0.024732 phosphatidylethanolamine (dihexadec-9enoyl, n-C16:1) [periplasm] + 0.004957 phosphatidylethanolamine (dioctadec-11-enoyl, n-C18:1) [cytosol] + 0.012747 phosphatidylethanolamine (dioctadec-11-enoyl, n-C18:1) [periplasm] + 0.005707 Phosphatidylglycerol (dihexadecanoyl, n-C16:0) [cytosol] + 0.004892 Phosphatidylglycerol (dihexadecanoyl, n-C16:0) [periplasm] + 0.004439 Phosphatidylglycerol (dihexadec-9-enoyl, n-C16:1) [cytosol] + 0.003805 Phosphatidylglycerol (dihexadec-9-enoyl, n-C16:1) [periplasm] + 0.002288 Phosphatidylglycerol (dioctadec-11-enoyl, n-C18:1) [cytosol] + 0.001961 Phosphatidylglycerol (dioctadec-11-enoyl, n-C18:1) [periplasm] + 0.180021 L-Phenylalanine [cytosol] + 0.000223 Protoheme [cytosol] + 0.214798 L-Proline [cytosol] + 0.03327 Putrescine [cytosol] + 0.000223 Pyridoxal 5'-phosphate [cytosol] + 0.000223 Ubiquinol-8 [cytosol] + 0.000223 Riboflavin [cytosol] + 0.209684 L-Serine [cytosol] + 0.000223 Siroheme [cytosol] + 0.004126 Sulfate [cytosol] + 0.006744 Spermidine [cytosol] + 9.8e-05 Succinyl-CoA [cytosol] + 0.000223 5,6,7,8-Tetrahydrofolate [cytosol] + 0.000223 Thiamine diphosphate [cytosol] + 0.246506 L-Threonine [cytosol] + 0.055234 L-Tryptophan [cytosol] + 0.133993 L-Tyrosine [cytosol] + 5.5e-05 Undecaprenyl diphosphate [cytosol] + 0.140101 UTP [cytosol] + 0.411184 L-Valine [cytosol] + 0.000324 Zinc [cytosol] → 53.95 ADP [cytosol] + 53.95 H+ [cytosol] + 53.9459 Phosphate [cytosol] + 0.749831 Diphosphate [cytosol] | several | - | - | -
Phosphonate hydrogenase (periplasm) | H2O + Phosphonate → H2 + Phosphate | periplasm | - | G2583_0491 | -
superoxide dismutase | 2 H+ + 2 Superoxide anion → Hydrogen peroxide + O2 | periplasm | 1.15.1.1 | G2583_2041 | - Closed in the default model.
urocanate hydratase | H2O + Urocanate → 4-Imidazolone-5-propanoate | cytosol | - | - | - Closed in the default model.
flavodoxin reductase NADPH | flavodoxin-oxidized + H+ + Nicotinamide adenine dinucleotide phosphate - reduced → flavodoxin-reduced + Nicotinamide adenine dinucleotide phosphate | cytosol | 1.19.1.1, 1.19.1. | (G2583_0845 and G2583_4729) or (G2583_3548 and G2583_4729) | -
glutathione peroxidase | 2 Reduced glutathione + Hydrogen peroxide → Oxidized glutathione + 2 H2O | cytosol | - | G2583_2107 | -
Octadecenoyl coa cis trans isomerization | Octadecenoyl-CoA (n-C18:1CoA) → trans-Octadec-2-enoyl-CoA | cytosol | - | G2583_4644 | -
Valine pyruvate aminotransferase | 3-Methyl-2-oxobutanoate + L-Alanine → Pyruvate + L-Valine | cytosol | - | G2583_4314 | -
E. coli biomass objective function (iJO1366) - core - with 53.95 GAM estimate | 0.000223 10-Formyltetrahydrofolate [cytosol] + 2.6e-05 [2Fe-2S] iron-sulfur cluster [cytosol] + 0.000223 2-Octaprenyl-6-hydroxyphenol [cytosol] + 0.00026 [4Fe-4S] iron-sulfur cluster [cytosol] + 0.513689 L-Alanine [cytosol] + 0.000223 S-Adenosyl-L-methionine [cytosol] + 0.295792 L-Arginine [cytosol] + 0.241055 L-Asparagine [cytosol] + 0.241055 L-Aspartate [cytosol] + 54.1248 ATP [cytosol] + 0.000122 bis-molybdopterin guanine dinucleotide [cytosol] + 2e-06 Biotin [cytosol] + 0.005205 Calcium [cytosol] + 0.005205 Chloride [cytosol] + 0.000576 Coenzyme A [cytosol] + 2.5e-05 Co2+ [cytosol] + 0.133508 CTP [cytosol] + 0.000709 Cu2+ [cytosol] + 0.09158 L-Cysteine [cytosol] + 0.026166 dATP [cytosol] + 0.027017 dCTP [cytosol] + 0.027017 dGTP [cytosol] + 0.026166 dTTP [cytosol] + 0.000223 Flavin adenine dinucleotide oxidized [cytosol] + 0.006715 Fe2+ [cytosol] + 0.007808 Fe3+ [cytosol] + 0.26316 L-Glutamine [cytosol] + 0.26316 L-Glutamate [cytosol] + 0.612638 Glycine [cytosol] + 0.215096 GTP [cytosol] + 48.6015 H2O [cytosol] + 0.094738 L-Histidine [cytosol] + 0.290529 L-Isoleucine [cytosol] + 0.195193 potassium [cytosol] + 0.019456 KDO(2)-lipid IV(A) [extracellular space] + 0.450531 L-Leucine [cytosol] + 0.343161 L-Lysine [cytosol] + 0.153686 L-Methionine [cytosol] + 0.008675 magnesium [cytosol] + 0.000223 5,10-Methylenetetrahydrofolate [cytosol] + 0.000691 Mn2+ [cytosol] + 7e-06 Molybdate [cytosol] + 0.013894 two disacharide linked murein units, pentapeptide crosslinked tetrapeptide (A2pm->D-ala) (middle of chain) [periplasm] + 0.001831 Nicotinamide adenine dinucleotide [cytosol] + 0.000447 Nicotinamide adenine dinucleotide phosphate [cytosol] + 0.013013 Ammonium [cytosol] + 0.000323 nickel [cytosol] + 0.017868 phosphatidylethanolamine (dihexadecanoyl, n-C16:0) [cytosol] + 0.045946 phosphatidylethanolamine (dihexadecanoyl, n-C16:0) [periplasm] + 0.054154 phosphatidylethanolamine (dihexadec-9enoyl, n-C16:1) [cytosol] + 0.02106 phosphatidylethanolamine (dihexadec-9enoyl, n-C16:1) [periplasm] + 0.185265 L-Phenylalanine [cytosol] + 0.000223 Protoheme [cytosol] + 0.221055 L-Proline [cytosol] + 0.000223 Pyridoxal 5'-phosphate [cytosol] + 0.000223 Riboflavin [cytosol] + 0.215792 L-Serine [cytosol] + 0.000223 Siroheme [cytosol] + 0.004338 Sulfate [cytosol] + 0.000223 5,6,7,8-Tetrahydrofolate [cytosol] + 0.000223 Thiamine diphosphate [cytosol] + 0.253687 L-Threonine [cytosol] + 0.056843 L-Tryptophan [cytosol] + 0.137896 L-Tyrosine [cytosol] + 5.5e-05 Undecaprenyl diphosphate [cytosol] + 0.144104 UTP [cytosol] + 0.423162 L-Valine [cytosol] + 0.000341 Zinc [cytosol] → 53.95 ADP [cytosol] + 53.95 H+ [cytosol] + 53.9457 Phosphate [cytosol] + 0.773903 Diphosphate [cytosol] | several | - | - | -
tetradecenoyl coa cis trans isomerization | Tetradecenoyl-CoA (n-C14:1CoA) → trans-Tetradec-2-enoyl-CoA | cytosol | - | G2583_4644 | -
adenylate kinase | ATP + dAMP ⇌ ADP + dADP | cytosol | - | G2583_0586 | -
6 deoxy 5 ketofructose 1 phosphate synthase 2 (from fdp) | D-Fructose 1,6-bisphosphate + Methylglyoxal → 6-deoxy-5-ketofructose 1-phosphate + Glyceraldehyde 3-phosphate | cytosol | 2.2.1.11 | fbp2 | -
beta-fructofuranosidase | H2O + Sucrose 6-phosphate → D-Fructose + D-Glucose 6-phosphate | cytosol | - | G2583_2896 | -